Cardiolipin Biosynthesis CL(i-12:0/a-25:0/i-22:0/a-15:0) (SMP0051027, PW051935)

Organism: Homo sapiens
Category: Metabolite Pathway / Disease

Reactions:
1. NADH + Dihydroxyacetone phosphate + Hydrogen Ion => NAD + Glycerol 3-phosphate; catalyst: Glycerol-3-phosphate dehydrogenase [NAD(+)], cytoplasmic (GPD1)
2. Isododecanoyl-CoA + Glycerol 3-phosphate => Coenzyme A + LPA(i-12:0/0:0); catalyst: Glycerol-3-phosphate acyltransferase 1, mitochondrial (GPAM)
3. LPA(i-12:0/0:0) + Anteisopentacosanoyl-CoA => Coenzyme A + PA(i-12:0/a-25:0); catalyst: 1-acyl-sn-glycerol-3-phosphate acyltransferase epsilon (AGPAT5)
4. PA(i-12:0/a-25:0) + Cytidine triphosphate => CDP-DG(i-12:0/a-25:0) + Pyrophosphate; catalyst: Phosphatidate cytidylyltransferase 2 (CDS2); EC 2.7.7.41
5. CDP-DG(i-12:0/a-25:0) + Glycerol 3-phosphate => Cytidine monophosphate + PGP(i-12:0/a-25:0); catalyst: CDP-diacylglycerol--glycerol-3-phosphate 3-phosphatidyltransferase, mitochondrial (PGS1); EC 2.7.8.5
6. Water + PGP(i-12:0/a-25:0) => PG(i-12:0/a-25:0) + Phosphate; catalyst: Phosphatidylglycerophosphatase and protein-tyrosine phosphatase 1 (PTPMT1)
7. PG(i-12:0/a-25:0) + CDP-DG(i-22:0/a-15:0) => Cytidine monophosphate + CL(i-12:0/a-25:0/i-22:0/a-15:0); catalyst: Cardiolipin synthase (CRLS1)

Linked pathways:
Glycolysis via Dihydroxyacetone phosphate

Proteins:
Phosphatidate cytidylyltransferase 2 (CDS2, O95674); Cardiolipin synthase (CRLS1, Q9UJA2); CDP-diacylglycerol--glycerol-3-phosphate 3-phosphatidyltransferase, mitochondrial (PGS1, Q32NB8); Glycerol-3-phosphate acyltransferase 1, mitochondrial (GPAM, Q9HCL2); Glycerol-3-phosphate dehydrogenase [NAD(+)], cytoplasmic (GPD1, P21695); Phosphatidylglycerophosphatase and protein-tyrosine phosphatase 1 (PTPMT1, Q8WUK0); 1-acyl-sn-glycerol-3-phosphate acyltransferase epsilon (AGPAT5, Q9NUQ2)

Metabolites:
Anteisopentacosanoyl-CoA; CDP-DG(i-12:0/a-25:0); CDP-DG(i-22:0/a-15:0); CL(i-12:0/a-25:0/i-22:0/a-15:0); Coenzyme A; Cytidine monophosphate; Cytidine triphosphate; Dihydroxyacetone phosphate; Glycerol 3-phosphate; Hydrogen Ion; Isododecanoyl-CoA; LPA(i-12:0/0:0); NAD; NADH; PA(i-12:0/a-25:0); PG(i-12:0/a-25:0); PGP(i-12:0/a-25:0); Phosphate; Pyrophosphate; Water

Summary:
Cardiolipin (CL) is an important component of the inner mitochondrial membrane where it constitutes about 20% of the total lipid composition. It is essential for the optimal function of numerous enzymes that are involved in mitochondrial energy metabolism. (Wikipedia) Cardiolipin biosynthesis occurs mainly in the mitochondria, but there also exists an alternative synthesis route for CDP-diacylglycerol that takes place in the endoplasmic reticulum. This second route may supplement this pathway. All membrane-localized enzymes are coloured dark green in the image. First, dihydroxyacetone phosphate (or glycerone phosphate) from glycolysis is used by the cytosolic enzyme glycerol-3-phosphate dehydrogenase [NAD(+)] to synthesize sn-glycerol 3-phosphate. Second, the mitochondrial outer membrane enzyme glycerol-3-phosphate acyltransferase esterifies an acyl-group to the sn-1 position of sn-glycerol 3-phosphate to form 1-acyl-sn-glycerol 3-phosphate (lysophosphatidic acid or LPA). Third, the enzyme 1-acyl-sn-glycerol-3-phosphate acyltransferase converts LPA into phosphatidic acid (PA or 1,2-diacyl-sn-glycerol 3-phosphate) by esterifying an acyl-group to the sn-2 position of the glycerol backbone. PA is then transferred to the inner mitochondrial membrane to continue cardiolipin synthesis. Fourth, magnesium-dependent phosphatidate cytidylyltransferase catalyzes the conversion of PA into CDP-diacylglycerol. Fifth, CDP-diacylglycerol--glycerol-3-phosphate 3-phosphatidyltransferase synthesizes phosphatidylglycerophosphate (PGP). Sixth, phosphatidylglycerophosphatase and protein-tyrosine phosphatase dephosphorylates PGP to form phosphatidylglycerol (PG). Last, cardiolipin synthase catalyzes the synthesis of cardiolipin by transferring a phosphatidyl group from a second CDP-diacylglycerol to PG. It requires a divalent metal cation cofactor. Newly synthesized cardiolipins undergo remodeling, a process carried out by the enzyme tafazzin. A mutated tafazzin gene disrupts this post-synthetic remodeling and causes Barth syndrome (BTHS), an X-linked human disease (PMID: 16973164). BTHS patients seem to lack acyl specificity and consequently, many potential cardiolipin species can exist (PMID: 16226238).

References:
PMID 16678169, PMID 21173190, PMID 22409430, PMID 18238778, PMID 16460752, PMID 24549054, PMID 7772607, PMID 14702039, PMID 17974005